MAGs_co_1157 (ParkinsonLab/ChickenGIT_modeling): sulfolactate degradation III
Organism: an organism or community that the file does not name
7 reactions and 3 genes.

reaction | equation | compartment | EC | gene rule | PMID
rxn00260_c0: L-Aspartate:2-oxoglutarate aminotransferase | 2-Oxoglutarate + L-Aspartate <-> L-Glutamate + Oxaloacetate | cytosol | 2.6.1.1 | MAGs_co_1157_fna2_97252_98349 or MAGs_co_1157_fna36_5161_4079 or MAGs_co_1157_fna5_56902_57975 | -
rxn00493_c0: L-Phenylalanine:2-oxoglutarate aminotransferase | 2-Oxoglutarate + L-Phenylalanine <-> L-Glutamate + Phenylpyruvate | cytosol | 2.6.1.1, 2.6.1.57, 2.6.1.27 | MAGs_co_1157_fna2_97252_98349 or MAGs_co_1157_fna36_5161_4079 or MAGs_co_1157_fna5_56902_57975 | -
rxn00527_c0: L-Tyrosine:2-oxoglutarate aminotransferase | 2-Oxoglutarate + L-Tyrosine <-> L-Glutamate + p-hydroxyphenylpyruvate | cytosol | 2.6.1.1 | MAGs_co_1157_fna2_97252_98349 or MAGs_co_1157_fna36_5161_4079 or MAGs_co_1157_fna5_56902_57975 | -
rxn00647_c0: L-Cysteine:2-oxoglutarate aminotransferase | 2-Oxoglutarate + L-Cysteine <-> L-Glutamate + Mercaptopyruvate | cytosol | 2.6.1.1 | MAGs_co_1157_fna2_97252_98349 or MAGs_co_1157_fna36_5161_4079 or MAGs_co_1157_fna5_56902_57975 | -
rxn01757_c0: L-Cysteate:2-oxoglutarate aminotransferase | 2-Oxoglutarate + L-Cysteate <-> L-Glutamate + 3-Sulfopyruvate | cytosol | 2.6.1.1 | MAGs_co_1157_fna2_97252_98349 or MAGs_co_1157_fna36_5161_4079 or MAGs_co_1157_fna5_56902_57975 | -
rxn01906_c0: 3-Sulfino-L-alanine:2-oxoglutarate aminotransferase | 2-Oxoglutarate + 3-Sulfinoalanine <-> L-Glutamate + 3-Sulfinopyruvate | cytosol | 2.6.1.1 | MAGs_co_1157_fna2_97252_98349 or MAGs_co_1157_fna36_5161_4079 or MAGs_co_1157_fna5_56902_57975 | -
rxn15507_c0: L-erythro-4-Hydroxyglutamate:2-oxoglutarate aminotransferase | 2-Oxoglutarate + (2S,4R)-2-amino-4-hydroxypentanedioate <-> L-Glutamate + (2R)-2-hydroxy-4-oxopentanedioate | cytosol | 2.6.1.1 | MAGs_co_1157_fna2_97252_98349 or MAGs_co_1157_fna36_5161_4079 or MAGs_co_1157_fna5_56902_57975 | -

Genes: MAGs_co_1157_fna2_97252_98349, MAGs_co_1157_fna36_5161_4079, MAGs_co_1157_fna5_56902_57975